One subsystem of Path2Models BMID000000140585, a genome-scale metabolic model of Francisella tularensis subsp. tularensis (strain WY96-3418): 2 reactions and 1 gene.
The model assigns no subsystems; reactions are grouped by the KEGG pathway of their KEGG reaction, so a group may be only a fragment of its pathway. Arrows are two-way because the pipeline did not curate directions.

1. 3-methylcrotonyl-CoA:acetyl-CoA C-acyltransferase, EC 2.3.1.16
   CoA + 5-methyl-3-oxo-4-hexenoyl-CoA <=> acetyl-CoA(4-) + 3-methylbut-2-enoyl-CoA  (intracellular)
   Genes: FTW_0400

2. 7-methyl-3-oxo-6-octenoyl-CoA:acetyl-CoA C-acyltransferase, EC 2.3.1.-, 2.3.1.16
   CoA + 7-methyl-3-oxooct-6-enoyl-CoA OK <=> acetyl-CoA(4-) + 5-methylhex-4-enoyl-CoA  (intracellular)
   Genes: FTW_0400

Subsystem: Geraniol degradation